One subsystem of unknown_taxon_SEED_model (freiburgermsu/CommScores), a genome-scale metabolic model of an organism or community that the file does not name: 35 reactions and 34 genes.
The model file names no subsystems; reactions are grouped by the subsystem or pathway that their identifiers have in BiGG, VMH, KEGG or MetaCyc, so a group may be only a fragment of its pathway.

1. (3R)-3-Hydroxybutanoyl-[acyl-carrier-protein] hydro-lyase, EC 2.3.1.85, 2.3.1.86, 4.2.1.58
   (R)-3-Hydroxyoctanoyl-[acyl-carrier protein] <-> H2O + (2E)-Octenoyl-[acp]  (cytosol)
   Genes: RP1_S2_assembly.RAST.CDS.3093 or (RP1_S2_assembly.RAST.CDS.3229 or RP1_S2_assembly.RAST.CDS.3229_mRNA)

2. Octanoyl acyl carrier protein malonyl CoA C acyltransferasedecarboxylating oxoacyl and enoyl reducing, EC 1.3.1.9, 2.3.1.86
   NADH + H+ + (2E)-Octenoyl-[acp] -> NAD + Octanoyl-ACP  (cytosol)
   Genes: RP1_S2_assembly.RAST.CDS.3805 or RP1_S2_assembly.RAST.CDS.3805_mRNA

3. Octanoyl acyl carrier protein malonyl acyl carrier protein C acyltransferase decarboxylating, EC 2.3.1.179, 2.3.1.180, 2.3.1.41
   Octanoyl-ACP + Malonyl-acyl-carrierprotein- -> CO2 + 3-oxodecanoyl-acp + ACP  (cytosol)
   Genes: (RP1_S2_assembly.RAST.CDS.3591 or RP1_S2_assembly.RAST.CDS.3591_mRNA) or (RP1_S2_assembly.RAST.CDS.1234 or RP1_S2_assembly.RAST.CDS.1234_mRNA) or (RP1_S2_assembly.RAST.CDS.3595 or RP1_S2_assembly.RAST.CDS.3595_mRNA or RP1_S2_assembly.RAST.CDS.3879 or RP1_S2_assembly.RAST.CDS.3879_mRNA) or RP1_S2_assembly.RAST.CDS.2010 or RP1_S2_assembly.RAST.CDS.1998

4. (3R)-3-Hydroxydecanoyl-[acyl-carrier-protein]:NADP+ oxidoreductase, EC 1.1.1.100, 2.3.1.85, 2.3.1.86
   NADP + (R)-3-Hydroxydecanoyl-[acyl-carrier protein] <-> NADPH + H+ + 3-oxodecanoyl-acp  (cytosol)
   Genes: RP1_S2_assembly.RAST.CDS.3593 or RP1_S2_assembly.RAST.CDS.2012

5. Acyl carrier protein acetyltransferase
   CoA + H+ + hexadecanoyl-acp <-> Palmitoyl-CoA + ACP  (cytosol)
   Genes: RP1_S2_assembly.RAST.CDS.3592 or RP1_S2_assembly.RAST.CDS.3592_mRNA or RP1_S2_assembly.RAST.CDS.593 or RP1_S2_assembly.RAST.CDS.593_mRNA

6. Malonyl CoA acyl carrier protein S malonyltransferase, EC 2.3.1.39, 2.3.1.85, 2.3.1.86
   H+ + Malonyl-CoA + ACP <-> CoA + Malonyl-acyl-carrierprotein-  (cytosol)
   Genes: (RP1_S2_assembly.RAST.CDS.2000 or RP1_S2_assembly.RAST.CDS.2000_mRNA or RP1_S2_assembly.RAST.CDS.2001 or RP1_S2_assembly.RAST.CDS.2001_mRNA or RP1_S2_assembly.RAST.CDS.3594 or RP1_S2_assembly.RAST.CDS.3594_mRNA) and (RP1_S2_assembly.RAST.CDS.3592 or RP1_S2_assembly.RAST.CDS.3592_mRNA or RP1_S2_assembly.RAST.CDS.593 or RP1_S2_assembly.RAST.CDS.593_mRNA)

7. butyryl acyl carrier protein malonyl acyl carrier protein C acyltransferase decarboxylating, EC 2.3.1.179, 2.3.1.180, 2.3.1.41
   Butyryl-ACP + Malonyl-acyl-carrierprotein- -> CO2 + 3-Oxohexanoyl-[acp] + ACP  (cytosol)
   Genes: (RP1_S2_assembly.RAST.CDS.3591 or RP1_S2_assembly.RAST.CDS.3591_mRNA) or (RP1_S2_assembly.RAST.CDS.1234 or RP1_S2_assembly.RAST.CDS.1234_mRNA) or RP1_S2_assembly.RAST.CDS.2013 or (RP1_S2_assembly.RAST.CDS.3595 or RP1_S2_assembly.RAST.CDS.3595_mRNA or RP1_S2_assembly.RAST.CDS.3879 or RP1_S2_assembly.RAST.CDS.3879_mRNA) or RP1_S2_assembly.RAST.CDS.2010 or RP1_S2_assembly.RAST.CDS.1998

8. (3R)-3-Hydroxyhexanoyl-[acyl-carrier-protein]:NADP+ oxidoreductase, EC 1.1.1.100, 2.3.1.85, 2.3.1.86
   NADP + D-3-Hydroxyhexanoyl-[acp] <-> NADPH + 3-Oxohexanoyl-[acp]  (cytosol)
   Genes: RP1_S2_assembly.RAST.CDS.3593 or RP1_S2_assembly.RAST.CDS.2012

9. acetyl-CoA:[acyl-carrier-protein] S-acetyltransferase, EC 2.3.1.179, 2.3.1.180, 2.3.1.38
   Acetyl-CoA + ACP <-> CoA + Acetyl-ACP  (cytosol)
   Genes: RP1_S2_assembly.RAST.CDS.2000 or RP1_S2_assembly.RAST.CDS.2000_mRNA or RP1_S2_assembly.RAST.CDS.2001 or RP1_S2_assembly.RAST.CDS.2001_mRNA or RP1_S2_assembly.RAST.CDS.3594 or RP1_S2_assembly.RAST.CDS.3594_mRNA

10. Acyl acyl carrier protein malonyl acyl carrier protein C acyltransferase decarboxylating, EC 2.3.1.179, 2.3.1.180, 2.3.1.41
   Malonyl-acyl-carrierprotein- + Acetyl-ACP -> CO2 + Acetoacetyl-ACP + ACP  (cytosol)
   Genes: (RP1_S2_assembly.RAST.CDS.3591 or RP1_S2_assembly.RAST.CDS.3591_mRNA) or (RP1_S2_assembly.RAST.CDS.1234 or RP1_S2_assembly.RAST.CDS.1234_mRNA) or RP1_S2_assembly.RAST.CDS.2013 or (RP1_S2_assembly.RAST.CDS.3595 or RP1_S2_assembly.RAST.CDS.3595_mRNA or RP1_S2_assembly.RAST.CDS.3879 or RP1_S2_assembly.RAST.CDS.3879_mRNA) or RP1_S2_assembly.RAST.CDS.2010 or RP1_S2_assembly.RAST.CDS.1998

11. (3R)-3-Hydroxybutanoyl-[acyl-carrier protein]:NADP+ oxidoreductase, EC 1.1.1.100, 2.3.1.85, 2.3.1.86
   NADP + (R)-3-Hydroxybutanoyl-[acyl-carrier protein] <-> NADPH + Acetoacetyl-ACP  (cytosol)
   Genes: RP1_S2_assembly.RAST.CDS.3593 or RP1_S2_assembly.RAST.CDS.2012

12. hexanoyl acyl carrier protein malonyl acyl carrier protein C acyltransferase decarboxylating, EC 2.3.1.179, 2.3.1.180, 2.3.1.41
   H+ + Hexanoyl-ACP + Malonyl-acyl-carrierprotein- -> CO2 + 3-oxooctanoyl-acp + ACP  (cytosol)
   Genes: (RP1_S2_assembly.RAST.CDS.3591 or RP1_S2_assembly.RAST.CDS.3591_mRNA) or (RP1_S2_assembly.RAST.CDS.1234 or RP1_S2_assembly.RAST.CDS.1234_mRNA) or RP1_S2_assembly.RAST.CDS.2013 or (RP1_S2_assembly.RAST.CDS.3595 or RP1_S2_assembly.RAST.CDS.3595_mRNA or RP1_S2_assembly.RAST.CDS.3879 or RP1_S2_assembly.RAST.CDS.3879_mRNA) or RP1_S2_assembly.RAST.CDS.2010 or RP1_S2_assembly.RAST.CDS.1998

13. (3R)-3-Hydroxyoctanoyl-[acyl-carrier-protein]:NADP+ oxidoreductase, EC 1.1.1.100, 2.3.1.85, 2.3.1.86
   NADP + (R)-3-Hydroxyoctanoyl-[acyl-carrier protein] <-> NADPH + H+ + 3-oxooctanoyl-acp  (cytosol)
   Genes: RP1_S2_assembly.RAST.CDS.3593 or RP1_S2_assembly.RAST.CDS.2012

14. FabH, EC 2.3.1.180
   Acetyl-CoA + Malonyl-acyl-carrierprotein- -> CoA + CO2 + Acetoacetyl-ACP  (cytosol)
   Genes: RP1_S2_assembly.RAST.CDS.3591

15. Decanoyl acyl carrier protein malonyl acyl carrier protein C acyltransferase decarboxylating, EC 2.3.1.179, 2.3.1.180, 2.3.1.41
   Decanoyl-ACP + Malonyl-acyl-carrierprotein- -> CO2 + 3-oxododecanoyl-acp + ACP  (cytosol)
   Genes: (RP1_S2_assembly.RAST.CDS.3591 or RP1_S2_assembly.RAST.CDS.3591_mRNA) or (RP1_S2_assembly.RAST.CDS.1234 or RP1_S2_assembly.RAST.CDS.1234_mRNA) or (RP1_S2_assembly.RAST.CDS.3595 or RP1_S2_assembly.RAST.CDS.3595_mRNA or RP1_S2_assembly.RAST.CDS.3879 or RP1_S2_assembly.RAST.CDS.3879_mRNA) or RP1_S2_assembly.RAST.CDS.2010 or RP1_S2_assembly.RAST.CDS.1998

16. (3R)-3-Hydroxydodecanoyl-[acyl-carrier-protein]:NADP+ oxidoreductase, EC 1.1.1.100, 2.3.1.85, 2.3.1.86
   NADP + D-3-Hydroxydodecanoyl-[acp] <-> NADPH + 3-oxododecanoyl-acp  (cytosol)
   Genes: RP1_S2_assembly.RAST.CDS.3593

17. dodecanoyl acyl carrier protein malonyl acyl carrier protein C acyltransferase decarboxylating, EC 2.3.1.179, 2.3.1.180, 2.3.1.41
   Dodecanoyl-ACP + Malonyl-acyl-carrierprotein- -> CO2 + 3-oxotetradecanoyl-acp + ACP  (cytosol)
   Genes: (RP1_S2_assembly.RAST.CDS.3591 or RP1_S2_assembly.RAST.CDS.3591_mRNA) or (RP1_S2_assembly.RAST.CDS.1234 or RP1_S2_assembly.RAST.CDS.1234_mRNA) or (RP1_S2_assembly.RAST.CDS.3595 or RP1_S2_assembly.RAST.CDS.3595_mRNA or RP1_S2_assembly.RAST.CDS.3879 or RP1_S2_assembly.RAST.CDS.3879_mRNA) or RP1_S2_assembly.RAST.CDS.2010 or RP1_S2_assembly.RAST.CDS.1998

18. 3R 3 Hydroxytetradecanoyl acyl carrier protein NADP plus oxidoreductase, EC 1.1.1.100, 2.3.1.85, 2.3.1.86
   NADP + HMA <-> NADPH + 3-oxotetradecanoyl-acp  (cytosol)
   Genes: RP1_S2_assembly.RAST.CDS.3593

19. Tetradecanoyl acyl carrier protein malonyl acyl carrier protein C acyltransferase decarboxylating, EC 2.3.1.179, 2.3.1.180, 2.3.1.41
   Myristoyl-ACP + Malonyl-acyl-carrierprotein- -> CO2 + 3-oxohexadecanoyl-acp + ACP  (cytosol)
   Genes: (RP1_S2_assembly.RAST.CDS.3591 or RP1_S2_assembly.RAST.CDS.3591_mRNA) or (RP1_S2_assembly.RAST.CDS.1234 or RP1_S2_assembly.RAST.CDS.1234_mRNA) or RP1_S2_assembly.RAST.CDS.2013 or (RP1_S2_assembly.RAST.CDS.3595 or RP1_S2_assembly.RAST.CDS.3595_mRNA or RP1_S2_assembly.RAST.CDS.3879 or RP1_S2_assembly.RAST.CDS.3879_mRNA) or RP1_S2_assembly.RAST.CDS.2010 or RP1_S2_assembly.RAST.CDS.1998

20. (3R)-3-Hydroxypalmitoyl-[acyl-carrier-protein]:NADP+ oxidoreductase, EC 1.1.1.100, 2.3.1.85, 2.3.1.86
   NADP + R-3-hydroxypalmitoyl-acyl-carrierprotein- <-> NADPH + 3-oxohexadecanoyl-acp  (cytosol)
   Genes: RP1_S2_assembly.RAST.CDS.3593 or RP1_S2_assembly.RAST.CDS.2012

21. (3R)-3-Hydroxybutanoyl-[acyl-carrier-protein] hydro-lyase, EC 4.2.1.58
   (R)-3-Hydroxybutanoyl-[acyl-carrier protein] <-> H2O + But-2-enoyl-[acyl-carrier protein]  (cytosol)
   Genes: RP1_S2_assembly.RAST.CDS.3093 or (RP1_S2_assembly.RAST.CDS.3229 or RP1_S2_assembly.RAST.CDS.3229_mRNA)

22. Butyryl acyl carrier protein malonyl CoA C acyltransferasedecarboxylating oxoacyl and enoyl reducing, EC 1.3.1.9, 2.3.1.86
   NADH + 2 H+ + But-2-enoyl-[acyl-carrier protein] -> NAD + Butyryl-ACP  (cytosol)
   Genes: RP1_S2_assembly.RAST.CDS.3805 or RP1_S2_assembly.RAST.CDS.3805_mRNA

23. (3R)-3-Hydroxypalmitoyl-[acyl-carrier-protein] hydro-lyase, EC 2.3.1.85, 2.3.1.86, 4.2.1.59
   HMA <-> H2O + (2E)-Tetradecenoyl-[acp]  (cytosol)
   Genes: RP1_S2_assembly.RAST.CDS.3093 or (RP1_S2_assembly.RAST.CDS.3229 or RP1_S2_assembly.RAST.CDS.3229_mRNA)

24. Tetradecanoyl acyl carrier protein malonyl CoA C acyltransferasedecarboxylating oxoacyl and enoyl reducing, EC 1.3.1.9, 2.3.1.86
   NADH + 2 H+ + (2E)-Tetradecenoyl-[acp] -> NAD + Myristoyl-ACP  (cytosol)
   Genes: RP1_S2_assembly.RAST.CDS.3805 or RP1_S2_assembly.RAST.CDS.3805_mRNA

25. (3R)-3-Hydroxybutanoyl-[acyl-carrier-protein] hydro-lyase, EC 2.3.1.85, 2.3.1.86, 4.2.1.58
   D-3-Hydroxyhexanoyl-[acp] <-> H2O + (2E)-Hexenoyl-[acp]  (cytosol)
   Genes: RP1_S2_assembly.RAST.CDS.3093 or (RP1_S2_assembly.RAST.CDS.3229 or RP1_S2_assembly.RAST.CDS.3229_mRNA)

26. Hexanoyl acyl carrier protein malonyl CoA C acyltransferasedecarboxylating oxoacyl and enoyl reducing, EC 1.3.1.9, 2.3.1.86
   NADH + H+ + (2E)-Hexenoyl-[acp] -> NAD + Hexanoyl-ACP  (cytosol)
   Genes: RP1_S2_assembly.RAST.CDS.3805 or RP1_S2_assembly.RAST.CDS.3805_mRNA

27. Palmitate:CoA ligase (AMP-forming), EC 6.2.1.3
   ATP + CoA + Palmitate -> PPi + AMP + H+ + Palmitoyl-CoA  (cytosol)
   Genes: RP1_S2_assembly.RAST.CDS.1765 or RP1_S2_assembly.RAST.CDS.1765_mRNA

28. (3R)-3-Hydroxybutanoyl-[acyl-carrier-protein] hydro-lyase, EC 2.3.1.85, 2.3.1.86, 4.2.1.58
   D-3-Hydroxydodecanoyl-[acp] <-> H2O + (2E)-Dodecenoyl-[acp]  (cytosol)
   Genes: RP1_S2_assembly.RAST.CDS.3093 or (RP1_S2_assembly.RAST.CDS.3229 or RP1_S2_assembly.RAST.CDS.3229_mRNA)

29. Dodecanoyl acyl carrier protein malonyl CoA C acyltransferasedecarboxylating oxoacyl and enoyl reducing, EC 1.3.1.9, 2.3.1.86
   NADH + 2 H+ + (2E)-Dodecenoyl-[acp] -> NAD + Dodecanoyl-ACP  (cytosol)
   Genes: RP1_S2_assembly.RAST.CDS.3805 or RP1_S2_assembly.RAST.CDS.3805_mRNA

30. Acetyl-CoA:carbon-dioxide ligase (ADP-forming), EC 6.4.1.2
   ATP + Acetyl-CoA + H2CO3 -> ADP + Phosphate + H+ + Malonyl-CoA  (cytosol)
   Genes: (RP1_S2_assembly.RAST.CDS.3224 or RP1_S2_assembly.RAST.CDS.3224_mRNA) or (RP1_S2_assembly.RAST.CDS.1246 or RP1_S2_assembly.RAST.CDS.1246_mRNA)

31. (3R)-3-Hydroxypalmitoyl-[acyl-carrier-protein] hydro-lyase, EC 2.3.1.85, 2.3.1.86, 4.2.1.61
   R-3-hydroxypalmitoyl-acyl-carrierprotein- <-> H2O + (2E)-Hexadecenoyl-[acp]  (cytosol)
   Genes: RP1_S2_assembly.RAST.CDS.3093 or (RP1_S2_assembly.RAST.CDS.3229 or RP1_S2_assembly.RAST.CDS.3229_mRNA)

32. Hexadecanoyl acyl carrier protein malonyl CoA C acyltransferasedecarboxylating oxoacyl and enoyl reducing, EC 1.3.1.9, 2.3.1.86
   NADH + H+ + (2E)-Hexadecenoyl-[acp] -> NAD + hexadecanoyl-acp  (cytosol)
   Genes: RP1_S2_assembly.RAST.CDS.3805 or RP1_S2_assembly.RAST.CDS.3805_mRNA

33. (3R)-3-Hydroxybutanoyl-[acyl-carrier-protein] hydro-lyase, EC 2.3.1.85, 2.3.1.86, 4.2.1.58
   (R)-3-Hydroxydecanoyl-[acyl-carrier protein] <-> H2O + H+ + (2E)-Decenoyl-[acp]  (cytosol)
   Genes: RP1_S2_assembly.RAST.CDS.3093 or (RP1_S2_assembly.RAST.CDS.3229 or RP1_S2_assembly.RAST.CDS.3229_mRNA)

34. Decanoyl acyl carrier protein malonyl CoA C acyltransferasedecarboxylating oxoacyl and enoyl reducing, EC 1.3.1.9, 2.3.1.86
   NADH + 2 H+ + (2E)-Decenoyl-[acp] -> NAD + Decanoyl-ACP  (cytosol)
   Genes: RP1_S2_assembly.RAST.CDS.3805 or RP1_S2_assembly.RAST.CDS.3805_mRNA

35. decenoyl-[acyl-carrier-protein] delta2-trans-delta3-cis-isomerase, EC 5.3.3.14
   (2E)-Decenoyl-[acp] <-> cis-3-Decenoyl-[acyl-carrier protein]  (cytosol)
   Genes: RP1_S2_assembly.RAST.CDS.3093 or RP1_S2_assembly.RAST.CDS.3093

Genes: RP1_S2_assembly.RAST.CDS.3093, RP1_S2_assembly.RAST.CDS.3229, RP1_S2_assembly.RAST.CDS.3229_mRNA, RP1_S2_assembly.RAST.CDS.3591, RP1_S2_assembly.RAST.CDS.3591_mRNA, RP1_S2_assembly.RAST.CDS.1234, RP1_S2_assembly.RAST.CDS.1234_mRNA, RP1_S2_assembly.RAST.CDS.2013, RP1_S2_assembly.RAST.CDS.3595, RP1_S2_assembly.RAST.CDS.3595_mRNA, RP1_S2_assembly.RAST.CDS.3879, RP1_S2_assembly.RAST.CDS.3879_mRNA, RP1_S2_assembly.RAST.CDS.2010, RP1_S2_assembly.RAST.CDS.1998, RP1_S2_assembly.RAST.CDS.3805, RP1_S2_assembly.RAST.CDS.3805_mRNA, RP1_S2_assembly.RAST.CDS.3592, RP1_S2_assembly.RAST.CDS.3592_mRNA, RP1_S2_assembly.RAST.CDS.593, RP1_S2_assembly.RAST.CDS.593_mRNA, RP1_S2_assembly.RAST.CDS.3593, RP1_S2_assembly.RAST.CDS.2012, RP1_S2_assembly.RAST.CDS.2000, RP1_S2_assembly.RAST.CDS.2000_mRNA, RP1_S2_assembly.RAST.CDS.2001, RP1_S2_assembly.RAST.CDS.2001_mRNA, RP1_S2_assembly.RAST.CDS.3594, RP1_S2_assembly.RAST.CDS.3594_mRNA, RP1_S2_assembly.RAST.CDS.1765, RP1_S2_assembly.RAST.CDS.1765_mRNA, RP1_S2_assembly.RAST.CDS.3224, RP1_S2_assembly.RAST.CDS.3224_mRNA, RP1_S2_assembly.RAST.CDS.1246, RP1_S2_assembly.RAST.CDS.1246_mRNA

Subsystem: Fatty acid biosynthesis